TCA cycle VIII (Chlamydia) in an organism or community that the file does not name
Subsystem of Pelethenecus_faecipullorum_corn_gapFilled_adapted (ParkinsonLab/Chicken_microbiome), a genome-scale metabolic model of an organism or community that the file does not name. It holds 7 reactions and 1 gene.

- 2-Oxoglutarate + L-Aspartate <-> L-Glutamate + Oxaloacetate in the cytosol. L-Aspartate:2-oxoglutarate aminotransferase (EC 2.6.1.1), encoded by k141_37_1550_2665. KEGG R00355; MetaNetX MNXR96079.
- 2-Oxoglutarate + L-Phenylalanine <-> L-Glutamate + Phenylpyruvate in the cytosol. L-Phenylalanine:2-oxoglutarate aminotransferase (EC 2.6.1.1, 2.6.1.57, 2.6.1.27), encoded by k141_37_1550_2665. MetaNetX MNXR102631.
- 2-Oxoglutarate + L-Tyrosine <-> L-Glutamate + p-hydroxyphenylpyruvate in the cytosol. L-Tyrosine:2-oxoglutarate aminotransferase (EC 2.6.1.1), encoded by k141_37_1550_2665. KEGG R00734; MetaNetX MNXR105000.
- 2-Oxoglutarate + L-Cysteine <-> L-Glutamate + Mercaptopyruvate in the cytosol. L-Cysteine:2-oxoglutarate aminotransferase (EC 2.6.1.1), encoded by k141_37_1550_2665. KEGG R00895, R00896; MetaNetX MNXR96990.
- 2-Oxoglutarate + L-Cysteate <-> L-Glutamate + 3-Sulfopyruvate in the cytosol. L-Cysteate:2-oxoglutarate aminotransferase (EC 2.6.1.1), encoded by k141_37_1550_2665. KEGG R02433; MetaNetX MNXR95161.
- 2-Oxoglutarate + 3-Sulfinoalanine <-> L-Glutamate + 3-Sulfinopyruvate in the cytosol. 3-Sulfino-L-alanine:2-oxoglutarate aminotransferase (EC 2.6.1.1), encoded by k141_37_1550_2665. KEGG R02619; MetaNetX MNXR107620.
- 2-Oxoglutarate + (2S,4R)-2-amino-4-hydroxypentanedioate <-> L-Glutamate + (2R)-2-hydroxy-4-oxopentanedioate in the cytosol. L-erythro-4-Hydroxyglutamate:2-oxoglutarate aminotransferase (EC 2.6.1.1), encoded by k141_37_1550_2665.